One subsystem of SRR9275425.asm1 (Gibbons-Lab/2021_microbiome_course_data), a genome-scale metabolic model of an organism or community that the file does not name: 159 reactions and 106 genes.
The model file names no subsystems; reactions are grouped by the subsystem or pathway that their identifiers have in BiGG, VMH, KEGG or MetaCyc, so a group may be only a fragment of its pathway.

1. 2 Phosphoglycolate transport inout via proton symport
   2-Phosphoglycolate [extracellular space] + H+ [extracellular space] <=> 2-Phosphoglycolate [cytosol] + H+ [cytosol]

2. 3 methylbutanoic acid transport H symport
   3 methylbutanoic acid [cytosol] + H+ [cytosol] <=> 3 methylbutanoic acid [extracellular space] + H+ [extracellular space]

3. Trans-4-Hydroxy-L-proline transport (transport mechanism unknown - evidence from biolog data)
   Trans 4 Hydroxy L proline [extracellular space] <=> Trans 4 Hydroxy L proline [cytosol]

4. Acetoacetate transport (transport mechanism unknown - evidence from biolog data)
   Acetoacetate [extracellular space] <=> Acetoacetate [cytosol]

5. N-Acetyl-D-glucosamine transport via PEP:Pyr PTS
   N-Acetyl-D-glucosamine [extracellular space] + Phosphoenolpyruvate [cytosol] => N-Acetyl-D-glucosamine 6-phosphate [cytosol] + Pyruvate [cytosol]
   Genes: k141_17_77 or k141_40_110 or (k141_17_77 and k141_40_110)

6. Galactose transport via PTS
   D-Galactose [extracellular space] + Phosphoenolpyruvate [cytosol] <=> D-Galactose 6-phosphate [cytosol] + Pyruvate [cytosol]
   Genes: k141_40_110

7. L-alanine transport via ABC system
   L-Alanine [extracellular space] + ATP [cytosol] + H2O [cytosol] => ADP [cytosol] + L-Alanine [cytosol] + H+ [cytosol] + Phosphate [cytosol]
   Genes: k141_41_51 or k141_60_6 or k141_8_42 or (k141_24_43 and k141_24_44 and k141_24_45 and k141_24_46)

8. ARBT6Pt
   Arbutin 6-phosphate [extracellular space] <=> Arbutin 6-phosphate [cytosol]

9. Arbutin transport via PEPPyr PTS
   Arbutin [extracellular space] + Phosphoenolpyruvate [cytosol] => Arbutin 6-phosphate [cytosol] + Pyruvate [cytosol]
   Genes: k141_40_110 or (k141_17_77 and k141_40_110)

10. L-arabinose transport via ABC system, EC 3.6.3.17
   L-Arabinose [extracellular space] + ATP [cytosol] + H2O [cytosol] => ADP [cytosol] + L-Arabinose [cytosol] + H+ [cytosol] + Phosphate [cytosol]
   Genes: k141_58_47 or (k141_21_41 and k141_33_14 and k141_42_29)

11. L-arabinose transport via proton symport
   L-Arabinose [extracellular space] + H+ [extracellular space] => L-Arabinose [cytosol] + H+ [cytosol]
   Genes: k141_17_76 or k141_21_40

12. L-ascorbate transport via PEP:Pyr PTS
   L-Ascorbate [extracellular space] + Phosphoenolpyruvate [cytosol] => L-ascorbate-6-phosphate [cytosol] + Pyruvate [cytosol]
   Genes: k141_40_110

13. Arsenite transport via diffusion (extracellular to cytoplasm)
   Arsenite [cytosol] <=> Arsenite [extracellular space]

14. L-aspartate transport via ABC system, EC 3.6.3.21
   L-Aspartate [extracellular space] + ATP [cytosol] + H2O [cytosol] => ADP [cytosol] + L-Aspartate [cytosol] + H+ [cytosol] + Phosphate [cytosol]
   Genes: k141_41_51 or k141_60_6 or k141_8_42 or (k141_41_51 and k141_8_42)

15. Beta Alanine transport in via proton symport
   Beta-Alanine [extracellular space] + H+ [extracellular space] => Beta-Alanine [cytosol] + H+ [cytosol]
   Genes: k141_39_14

16. Biotin ABC transporter
   ATP [cytosol] + Biotin [extracellular space] + H2O [cytosol] => ADP [cytosol] + Biotin [cytosol] + H+ [cytosol] + Phosphate [cytosol]
   Genes: k141_8_7

17. Calcium efflux  via ABC system, EC 3.6.3.8
   ATP [cytosol] + Calcium [cytosol] + H2O [cytosol] => ADP [cytosol] + Calcium [extracellular space] + H+ [cytosol] + Phosphate [cytosol]
   Genes: k141_47_1

18. Cadmium transport out via ABC system, EC 3.6.3.3, 3.6.3.46
   ATP [cytosol] + Cadmium [cytosol] + H2O [cytosol] => ADP [cytosol] + Cadmium [extracellular space] + H+ [cytosol] + Phosphate [cytosol]
   Genes: k141_44_16

19. Cellobiose transport via ATP transporter
   ATP [cytosol] + Cellobiose [extracellular space] + H2O [cytosol] => ADP [cytosol] + Cellobiose [cytosol] + H+ [cytosol] + Phosphate [cytosol]
   Genes: k141_11_71 and k141_34_101 and k141_38_18

20. Choline transport via ABC system
   ATP [cytosol] + Choline [extracellular space] + H2O [cytosol] => ADP [cytosol] + Choline [cytosol] + H+ [cytosol] + Phosphate [cytosol]
   Genes: k141_29_16 and k141_29_28 and k141_34_10

21. COAt
   CoA [extracellular space] <=> CoA [cytosol]

22. L-cysteine transport via ABC system, EC 3.6.3.21
   ATP [cytosol] + L-Cysteine [extracellular space] + H2O [cytosol] => ADP [cytosol] + L-Cysteine [cytosol] + H+ [cytosol] + Phosphate [cytosol]
   Genes: k141_41_51 or k141_60_6 or k141_8_42 or (k141_8_42 and k141_8_44)

23. D-alanine transport via proton symport
   D-Alanine [extracellular space] + H+ [extracellular space] => D-Alanine [cytosol] + H+ [cytosol]
   Genes: k141_28_17 or k141_28_21

24. Dextrin transport in via proton symport
   Dextrin [extracellular space] + H+ [extracellular space] => Dextrin [cytosol] + H+ [cytosol]

25. Dipeptide transport via ABC system  ala asp
   Ala L asp L [extracellular space] + ATP [cytosol] + H2O [cytosol] => ADP [cytosol] + Ala L asp L [cytosol] + H+ [cytosol] + Phosphate [cytosol]
   Genes: k141_11_73 and k141_63_15 and k141_63_52

26. Dipeptide transport via ABC system  gly glu
   ATP [cytosol] + Gly glu L [extracellular space] + H2O [cytosol] => ADP [cytosol] + Gly glu L [cytosol] + H+ [cytosol] + Phosphate [cytosol]
   Genes: k141_11_73 and k141_63_15 and k141_63_52

27. Dipeptide transport via ABC system  met ala
   ATP [cytosol] + H2O [cytosol] + Met L ala L C8H16N2O3S [extracellular space] => ADP [cytosol] + H+ [cytosol] + Met L ala L C8H16N2O3S [cytosol] + Phosphate [cytosol]
   Genes: k141_11_73 and k141_63_15 and k141_63_52

28. Dipeptide transport via ABC system  gly asp
   ATP [cytosol] + Gly asp L [extracellular space] + H2O [cytosol] => ADP [cytosol] + Gly asp L [cytosol] + H+ [cytosol] + Phosphate [cytosol]
   Genes: k141_11_73 and k141_63_15 and k141_63_52

29. Dipeptide transport via ABC system  gly pro L
   ATP [cytosol] + Gly pro L C7H12N2O3 [extracellular space] + H2O [cytosol] => ADP [cytosol] + Gly pro L C7H12N2O3 [cytosol] + H+ [cytosol] + Phosphate [cytosol]
   Genes: k141_11_73 and k141_63_15 and k141_63_52

30. Dipeptide transport via ABC system  cgly
   ATP [cytosol] + Cys Gly [extracellular space] + H2O [cytosol] => ADP [cytosol] + Cys Gly [cytosol] + H+ [cytosol] + Phosphate [cytosol]
   Genes: k141_11_73 and k141_63_15 and k141_63_52

31. Dipeptide transport via ABC system  ala glu
   Ala L glu L [extracellular space] + ATP [cytosol] + H2O [cytosol] => ADP [cytosol] + Ala L glu L [cytosol] + H+ [cytosol] + Phosphate [cytosol]
   Genes: k141_11_73 and k141_63_15 and k141_63_52

32. Dipeptide transport via ABC system  gly asn
   ATP [cytosol] + Gly asn L [extracellular space] + H2O [cytosol] => ADP [cytosol] + Gly asn L [cytosol] + H+ [cytosol] + Phosphate [cytosol]
   Genes: k141_11_73 and k141_63_15 and k141_63_52

33. 5-Deoxy-D-ribose transport by diffusion
   5'-deoxyribose [cytosol] => 5'-deoxyribose [extracellular space]

34. D-serine transport via proton symport
   H+ [extracellular space] + D-Serine [extracellular space] => H+ [cytosol] + D-Serine [cytosol]
   Genes: k141_28_17 or k141_28_21

35. 1-deoxy-d-xyluose transport
   1-deoxy-D-xylulose [extracellular space] <=> 1-deoxy-D-xylulose [periplasm]

36. Iron (II) transport via ABC system
   ATP [cytosol] + Fe2+ [extracellular space] + H2O [cytosol] => ADP [cytosol] + Fe2+ [cytosol] + H+ [cytosol] + Phosphate [cytosol]
   Genes: k141_10_22 or k141_20_9 or k141_34_112 or k141_45_3

37. Iron (III) transport via ABC system, EC 3.6.3.30
   ATP [cytosol] + Iron (Fe3+) [extracellular space] + H2O [cytosol] => ADP [cytosol] + Iron (Fe3+) [cytosol] + H+ [cytosol] + Phosphate [cytosol]
   Genes: k141_17_122 or k141_20_9 or k141_36_114 or k141_38_14 or k141_40_33 or k141_45_3

38. Ferric iron uptake, plasma membrane
   Iron (Fe3+) [extracellular space] <=> Iron (Fe3+) [cytosol]
   Genes: k141_42_76

39. Iron  III  dicitrate transport via ABC system
   ATP [cytosol] + 2 Citrate [extracellular space] + Iron (Fe3+) [extracellular space] + H2O [cytosol] => ADP [cytosol] + 2 Citrate [cytosol] + Iron (Fe3+) [cytosol] + H+ [cytosol] + Phosphate [cytosol]
   Genes: k141_24_7 or k141_45_3

40. D-fructose transport via PEP:Pyr PTS
   D-Fructose [extracellular space] + Phosphoenolpyruvate [cytosol] => D-Fructose 1-phosphate [cytosol] + Pyruvate [cytosol]
   Genes: k141_40_110

41. D-fructose transport in via proton symport (periplasm)
   D-Fructose [periplasm] + H+ [periplasm] => D-Fructose [cytosol] + H+ [cytosol]
   Genes: k141_17_76

42. Galactitol transport via PEP:Pyr PTS
   Galactitol [extracellular space] + Phosphoenolpyruvate [cytosol] => Galactitol 1-phosphate [cytosol] + Pyruvate [cytosol]
   Genes: k141_40_110

43. D-galactose transport via ABC system, EC 3.6.3.17
   ATP [cytosol] + D-Galactose [extracellular space] + H2O [cytosol] => ADP [cytosol] + D-Galactose [cytosol] + H+ [cytosol] + Phosphate [cytosol]
   Genes: k141_17_84 or k141_41_64

44. D galactose transport in via proton symport
   D-Galactose [extracellular space] + H+ [extracellular space] => D-Galactose [cytosol] + H+ [cytosol]
   Genes: k141_17_76 or k141_32_19

45. D-glucosamine transport via PEP:Pyr PTS
   D-Glucosamine [extracellular space] + Phosphoenolpyruvate [cytosol] => D-Glucosamine 6-phosphate [cytosol] + Pyruvate [cytosol]
   Genes: k141_17_77 or k141_40_110

46. D-glucose transport via ABC system, EC 3.6.3.17
   ATP [cytosol] + D-Glucose [extracellular space] + H2O [cytosol] => ADP [cytosol] + D-Glucose [cytosol] + H+ [cytosol] + Phosphate [cytosol]
   Genes: k141_17_84 or (k141_42_106 and k141_58_50) or (k141_42_106 and k141_61_1) or (k141_21_41 and k141_24_27 and k141_61_1 and k141_61_29)

47. D-glucose transport via PEP:Pyr PTS
   D-Glucose [extracellular space] + Phosphoenolpyruvate [cytosol] => D-Glucose 6-phosphate [cytosol] + Pyruvate [cytosol]
   Genes: k141_17_77 or k141_40_110 or (k141_17_77 and k141_40_110)

48. L-glutamine transport via ABC system, EC 3.6.3.21
   ATP [cytosol] + L-Glutamine [extracellular space] + H2O [cytosol] => ADP [cytosol] + L-Glutamine [cytosol] + H+ [cytosol] + Phosphate [cytosol]
   Genes: k141_36_17 or k141_41_51 or k141_60_6 or k141_8_42 or (k141_36_17 and k141_41_52) or (k141_41_51 and k141_60_7) or (k141_60_6 and k141_8_43) or (k141_41_51 and k141_41_52 and k141_41_53 and k141_8_42) or (k141_8_42 and k141_8_43 and k141_8_44 and k141_8_45)

49. Glucan transport via ATP transporter
   ATP [cytosol] + Beta-1,3/1,4-glucan (Barley, n=6, Glc beta1->3,4 Glc) [extracellular space] + H2O [cytosol] => ADP [cytosol] + Beta-1,3/1,4-glucan (Barley, n=6, Glc beta1->3,4 Glc) [cytosol] + H+ [cytosol] + Phosphate [cytosol]

50. Glucan transport via ATP transporter
   ATP [cytosol] + Beta-1,3/1,4-glucan (Barley, n=4, Glc beta1->3,4 Glc) [extracellular space] + H2O [cytosol] => ADP [cytosol] + Beta-1,3/1,4-glucan (Barley, n=4, Glc beta1->3,4 Glc) [cytosol] + H+ [cytosol] + Phosphate [cytosol]

51. L-glutamate transport via ABC system, EC 3.6.3.21
   ATP [cytosol] + L-Glutamate [extracellular space] + H2O [cytosol] => ADP [cytosol] + L-Glutamate [cytosol] + H+ [cytosol] + Phosphate [cytosol]
   Genes: k141_41_51 or k141_60_6 or k141_8_42 or (k141_41_51 and k141_60_7) or (k141_41_51 and k141_8_42)

52. Glycine betaine transport via ABC system
   ATP [cytosol] + Glycine betaine [extracellular space] + H2O [cytosol] => ADP [cytosol] + Glycine betaine [cytosol] + H+ [cytosol] + Phosphate [cytosol]
   Genes: k141_34_68 or k141_53_10 or (k141_29_16 and k141_29_28 and k141_34_10)

53. Sn-Glycerol 3-phosphate transport via ABC system, EC 3.6.3.20
   ATP [cytosol] + Glycerol 3-phosphate [extracellular space] + H2O [cytosol] => ADP [cytosol] + Glycerol 3-phosphate [cytosol] + H+ [cytosol] + Phosphate [cytosol]
   Genes: (k141_21_41 and k141_28_8) or (k141_17_84 and k141_24_27 and k141_61_1)

54. Glycine transport via ABC system
   ATP [cytosol] + Glycine [periplasm] + H2O [cytosol] => ADP [cytosol] + Glycine [cytosol] + H+ [cytosol] + Phosphate [cytosol]
   Genes: (k141_41_51 and k141_41_53 and k141_8_43) or (k141_24_43 and k141_24_44 and k141_24_45 and k141_24_46)

55. Glutathione transport
   ATP [cytosol] + Reduced glutathione [extracellular space] + H2O [cytosol] => ADP [cytosol] + Reduced glutathione [cytosol] + H+ [cytosol] + Phosphate [cytosol]
   Genes: k141_63_15 or (k141_11_72 and k141_63_15) or (k141_11_73 and k141_63_15) or (k141_41_51 and k141_8_42) or (k141_8_42 and k141_8_44) or (k141_11_72 and k141_11_73 and k141_63_15) or (k141_33_10 and k141_33_9 and k141_63_15)

56. H2s transport (diffusion)
   Hydrogen sulfide [cytosol] <=> Hydrogen sulfide [extracellular space]
   Genes: none (spontaneous)

57. Hexanesulfonate transport via ABC system
   ATP [cytosol] + H2O [cytosol] + Hexanesulfonate [extracellular space] => ADP [cytosol] + H+ [cytosol] + Hexanesulfonate [cytosol] + Phosphate [cytosol]
   Genes: k141_58_9

58. L-histidine transport via ABC system, EC 3.6.3.21
   ATP [cytosol] + H2O [cytosol] + L-Histidine [extracellular space] => ADP [cytosol] + H+ [cytosol] + L-Histidine [cytosol] + Phosphate [cytosol]
   Genes: k141_41_51 or k141_60_6 or k141_8_42

59. L histidine reversible transport via proton symport
   H+ [extracellular space] + L-Histidine [extracellular space] => H+ [cytosol] + L-Histidine [cytosol]
   Genes: k141_39_14

60. Hydroxymethl pyrimidine phosphate ABC transport
   4-Amino-5-hydroxymethyl-2-methylpyrimidine [extracellular space] + ATP [cytosol] + H2O [cytosol] => 4-Amino-5-hydroxymethyl-2-methylpyrimidine [cytosol] + ADP [cytosol] + H+ [cytosol] + Phosphate [cytosol]
   Genes: k141_36_82

61. L-isoleucine transport via ABC system
   ATP [cytosol] + H2O [cytosol] + L-Isoleucine [extracellular space] => ADP [cytosol] + H+ [cytosol] + L-Isoleucine [cytosol] + Phosphate [cytosol]
   Genes: k141_41_51 or k141_60_6 or k141_8_42 or (k141_24_43 and k141_24_44 and k141_24_45 and k141_24_46)

62. L isoleucine reversible transport via proton symport
   H+ [extracellular space] + L-Isoleucine [extracellular space] => H+ [cytosol] + L-Isoleucine [cytosol]
   Genes: k141_10_45 or k141_17_113 or (k141_17_112 and k141_17_113)

63. Myo-Inositol transport (transport mechanism unknown - evidence from biolog data)
   Myo-Inositol [extracellular space] <=> Myo-Inositol [cytosol]

64. Inositol transport in via ABC transport
   ATP [cytosol] + H2O [cytosol] + Myo-Inositol [extracellular space] => ADP [cytosol] + H+ [cytosol] + Myo-Inositol [cytosol] + Phosphate [cytosol]
   Genes: k141_61_1

65. Inositol transport in via proton symport
   H+ [extracellular space] + Myo-Inositol [extracellular space] => H+ [cytosol] + Myo-Inositol [cytosol]
   Genes: k141_17_76 or k141_63_45

66. Lactose transport via ABC system (import)
   ATP [cytosol] + H2O [cytosol] + Lactose [extracellular space] => ADP [cytosol] + H+ [cytosol] + Lactose [cytosol] + Phosphate [cytosol]
   Genes: (k141_33_20 and k141_44_2) or (k141_42_106 and k141_58_50)

67. Cysteate transport via ABC system
   L-Cysteate [extracellular space] + ATP [cytosol] + H2O [cytosol] => L-Cysteate [cytosol] + ADP [cytosol] + H+ [cytosol] + Phosphate [cytosol]
   Genes: k141_58_9

68. L-leucine transport via ABC system
   ATP [cytosol] + H2O [cytosol] + L-Leucine [extracellular space] => ADP [cytosol] + H+ [cytosol] + L-Leucine [cytosol] + Phosphate [cytosol]
   Genes: k141_41_51 or k141_60_6 or k141_8_42 or (k141_24_43 and k141_24_44 and k141_24_45 and k141_24_46)

69. L-leucine transport in via sodium symport
   L-Leucine [periplasm] + Sodium [periplasm] <=> L-Leucine [cytosol] + Sodium [cytosol]
   Genes: k141_10_45

70. L leucine reversible transport via proton symport
   H+ [extracellular space] + L-Leucine [extracellular space] => H+ [cytosol] + L-Leucine [cytosol]
   Genes: k141_10_45 or k141_17_113 or k141_36_3 or (k141_17_112 and k141_17_113)

71. Lipoate transport via proton symport
   H+ [extracellular space] + Lipoate [extracellular space] => H+ [cytosol] + Lipoate [cytosol]
   Genes: k141_60_50

72. Laminoribiose transport via ABC-transporter
   ATP [cytosol] + H2O [cytosol] + Laminaribiose [extracellular space] => ADP [cytosol] + H+ [cytosol] + Laminaribiose [cytosol] + Phosphate [cytosol]
   Genes: k141_17_84

73. MALTHPabc
   ATP [cytosol] + H2O [cytosol] + Maltoheptaose [extracellular space] => ADP [cytosol] + H+ [cytosol] + Maltoheptaose [cytosol] + Phosphate [cytosol]
   Genes: k141_42_106 and k141_61_1

74. Maltohexaose transport via ABC system
   ATP [cytosol] + H2O [cytosol] + Maltohexaose [extracellular space] => ADP [cytosol] + H+ [cytosol] + Maltohexaose [cytosol] + Phosphate [cytosol]
   Genes: k141_18_18 and k141_33_14 and k141_61_1

75. Maltotriose transport via ABC system, EC 3.6.3
   ATP [cytosol] + H2O [cytosol] + Maltotriose [extracellular space] => ADP [cytosol] + H+ [cytosol] + Maltotriose [cytosol] + Phosphate [cytosol]
   Genes: k141_17_84 or (k141_18_18 and k141_33_14 and k141_61_1)

76. Maltose transport via ABC system, EC 3.6.3.19
   ATP [cytosol] + H2O [cytosol] + Maltose [extracellular space] => ADP [cytosol] + H+ [cytosol] + Maltose [cytosol] + Phosphate [cytosol]
   Genes: k141_17_84 or k141_61_1 or (k141_17_84 and k141_24_27) or (k141_18_11 and k141_24_27) or (k141_18_18 and k141_33_14) or (k141_21_40 and k141_42_107) or (k141_42_106 and k141_42_107) or (k141_42_106 and k141_58_50) or (k141_42_106 and k141_61_1) or (k141_21_41 and k141_24_27 and k141_61_1 and k141_61_29)

77. Maltose transport via PEP:Pyr PTS
   Maltose [extracellular space] + Phosphoenolpyruvate [cytosol] => Maltose 6'-phosphate [cytosol] + Pyruvate [cytosol]
   Genes: k141_17_77 or k141_40_110

78. D-Malate transport (transport mechanism unknown - evidence from biolog data)
   D-Malate [extracellular space] <=> D-Malate [cytosol]

79. Mannobiose transport via ABC transporter
   ATP [cytosol] + H2O [cytosol] + Mannobiose (beta-1,4) [extracellular space] => ADP [cytosol] + H+ [cytosol] + Mannobiose (beta-1,4) [cytosol] + Phosphate [cytosol]
   Genes: k141_11_71 and k141_34_101 and k141_38_18

80. Mannotriose transport via ABC transporter
   ATP [cytosol] + H2O [cytosol] + Mannotriose (beta-1,4) [extracellular space] => ADP [cytosol] + H+ [cytosol] + Mannotriose (beta-1,4) [cytosol] + Phosphate [cytosol]
   Genes: k141_11_71 and k141_34_101 and k141_38_18

81. D-mannose transport via PEP:Pyr PTS
   D-Mannose [extracellular space] + Phosphoenolpyruvate [cytosol] => D-Mannose 6-phosphate [cytosol] + Pyruvate [cytosol]
   Genes: k141_40_110

82. Melibiose transport via ABC system (import)
   ATP [cytosol] + H2O [cytosol] + Melibiose [extracellular space] => ADP [cytosol] + H+ [cytosol] + Melibiose [cytosol] + Phosphate [cytosol]
   Genes: k141_17_84

83. D-methionine transport via ABC system
   ATP [cytosol] + H2O [cytosol] + D-Methionine [extracellular space] => ADP [cytosol] + H+ [cytosol] + D-Methionine [cytosol] + Phosphate [cytosol]
   Genes: k141_34_9 or (k141_34_10 and k141_34_9) or (k141_34_9 and k141_40_6) or (k141_34_10 and k141_34_8 and k141_34_9) or (k141_41_51 and k141_60_7 and k141_8_42)

84. L-Methionine S-oxide transport via ABC system
   ATP [cytosol] + H2O [cytosol] + L-Methionine Sulfoxide [extracellular space] => ADP [cytosol] + H+ [cytosol] + L-Methionine Sulfoxide [cytosol] + Phosphate [cytosol]
   Genes: k141_34_10 or (k141_34_10 and k141_34_8)

85. L-Methionine R-oxide transport via ABC system
   ATP [cytosol] + H2O [cytosol] + L-methionine-R-sulfoxide [extracellular space] => ADP [cytosol] + H+ [cytosol] + L-methionine-R-sulfoxide [cytosol] + Phosphate [cytosol]
   Genes: k141_34_10 or (k141_34_10 and k141_34_8)

86. L methionine R oxide transport via ABC system
   ATP [cytosol] + H2O [cytosol] + L methionine R oxide [extracellular space] => ADP [cytosol] + H+ [cytosol] + L methionine R oxide [cytosol] + Phosphate [cytosol]
   Genes: k141_34_9 or (k141_41_51 and k141_60_7 and k141_8_42)

87. L methionine S oxide transport via ABC system
   ATP [cytosol] + H2O [cytosol] + L Methionine S oxide [extracellular space] => ADP [cytosol] + H+ [cytosol] + L Methionine S oxide [cytosol] + Phosphate [cytosol]
   Genes: k141_34_9 or (k141_41_51 and k141_60_7 and k141_8_42)

88. L-methionine transport via ABC system
   ATP [cytosol] + H2O [cytosol] + L-Methionine [extracellular space] => ADP [cytosol] + H+ [cytosol] + L-Methionine [cytosol] + Phosphate [cytosol]
   Genes: k141_34_10 or k141_34_9 or k141_41_51 or k141_60_6 or k141_8_42 or (k141_34_10 and k141_34_9) or (k141_34_10 and k141_34_8 and k141_34_9) or (k141_41_51 and k141_60_7 and k141_8_42)

89. D-Mannitol 1-phosphate transport (transport mechanism unknown - evidence from biolog data)
   D-Mannitol 1-phosphate [extracellular space] <=> D-Mannitol 1-phosphate [cytosol]

90. Mannitol transport via PEP:Pyr PTS
   D-Mannitol [extracellular space] + Phosphoenolpyruvate [cytosol] => D-Mannitol 1-phosphate [cytosol] + Pyruvate [cytosol]
   Genes: k141_40_110

91. Methanesulfonate transport via ABC system
   ATP [cytosol] + H2O [cytosol] + Methanesulfonate [extracellular space] => ADP [cytosol] + H+ [cytosol] + Methanesulfonate [cytosol] + Phosphate [cytosol]
   Genes: k141_58_9

92. Nickel transport via ABC system, EC 3.6.3.24
   ATP [cytosol] + H2O [cytosol] + Nickel [extracellular space] => ADP [cytosol] + H+ [cytosol] + Nickel [cytosol] + Phosphate [cytosol]
   Genes: k141_33_10 or k141_34_9 or k141_63_13 or (k141_11_72 and k141_63_13)

93. OXAt_1
   Oxalate [extracellular space] <=> Oxalate [cytosol]

94. L phenylalanine reversible transport via proton symport
   H+ [extracellular space] + L-Phenylalanine [extracellular space] => H+ [cytosol] + L-Phenylalanine [cytosol]
   Genes: k141_28_21 or (k141_17_10 and k141_28_17)

95. Phosphate transport via ABC system, EC 3.6.3.27
   ATP [cytosol] + H2O [cytosol] + Phosphate [extracellular space] => ADP [cytosol] + H+ [cytosol] + 2 Phosphate [cytosol]
   Genes: k141_40_5 or k141_40_6 or k141_40_7 or (k141_40_5 and k141_40_6) or (k141_40_5 and k141_40_7) or (k141_40_5 and k141_40_6 and k141_40_7) or (k141_40_5 and k141_40_6 and k141_40_8) or (k141_40_5 and k141_40_6 and k141_40_7 and k141_40_8)

96. Propanoyl phosphate transport (transport mechanism unknown - evidence from biolog data)
   Propanoyl phosphate [extracellular space] <=> Propanoyl phosphate [cytosol]

97. Diphosphate transport in via ABC system
   ATP [cytosol] + H2O [cytosol] + Diphosphate [extracellular space] => ADP [cytosol] + H+ [cytosol] + Phosphate [cytosol] + Diphosphate [cytosol]
   Genes: k141_40_5

98. Diphosphate transporter,
   H+ [extracellular space] + Diphosphate [extracellular space] => H+ [cytosol] + Diphosphate [cytosol]
   Genes: k141_34_63

99. Tripeptide Opp3 transport
   ATP [cytosol] + H2O [cytosol] + Proline-histidine-glutamine tripeptide [extracellular space] => ADP [cytosol] + H+ [cytosol] + Phosphate [cytosol] + Proline-histidine-glutamine tripeptide [cytosol]
   Genes: k141_11_71 and k141_11_73 and k141_63_15

100. L-proline transport via ABC system
   ATP [cytosol] + H2O [cytosol] + L-Proline [extracellular space] => ADP [cytosol] + H+ [cytosol] + Phosphate [cytosol] + L-Proline [cytosol]
   Genes: k141_34_68 or k141_41_51 or k141_53_10 or k141_60_6 or k141_8_42

101. Putrescine transport via ABC system, EC 3.6.3.31
   ATP [cytosol] + H2O [cytosol] + Putrescine [extracellular space] => ADP [cytosol] + H+ [cytosol] + Phosphate [cytosol] + Putrescine [cytosol]
   Genes: k141_29_28 or k141_40_33 or k141_53_10 or k141_58_42 or (k141_40_33 and k141_42_107)

102. Agmatine/putrescine antiporter (periplasm)
   Agmatine [periplasm] + Putrescine [cytosol] <=> Agmatine [cytosol] + Putrescine [periplasm]
   Genes: k141_28_17

103. Riboflavin transport in via proton symport
   H+ [extracellular space] + Riboflavin C17H20N4O6 [extracellular space] => H+ [cytosol] + Riboflavin C17H20N4O6 [cytosol]
   Genes: k141_8_7

104. L-Rhamnose transport (transport mechanism unknown - evidence from biolog data)
   L-Rhamnose [extracellular space] <=> L-Rhamnose [cytosol]

105. L-rhamnose transport (ATP-dependent)
   ATP [cytosol] + H2O [cytosol] + L-Rhamnose [extracellular space] => ADP [cytosol] + H+ [cytosol] + Phosphate [cytosol] + L-Rhamnose [cytosol]
   Genes: k141_11_71 and k141_63_12 and k141_63_15

106. Tripeptide transport
   ATP [cytosol] + H2O [cytosol] + Serine-glutamine-glycine tripeptide [extracellular space] => ADP [cytosol] + H+ [cytosol] + Phosphate [cytosol] + Serine-glutamine-glycine tripeptide [cytosol]
   Genes: k141_11_71 and k141_11_73 and k141_63_15

107. L-serine transport via ABC system (periplasm)
   ATP [cytosol] + H2O [cytosol] + L-Serine [periplasm] => ADP [cytosol] + H+ [cytosol] + Phosphate [cytosol] + L-Serine [cytosol]
   Genes: k141_24_43 and k141_24_44 and k141_24_45 and k141_24_46

108. L serine reversible transport via proton symport
   H+ [extracellular space] + L-Serine [extracellular space] => H+ [cytosol] + L-Serine [cytosol]
   Genes: k141_28_17 or k141_28_21

109. SKMt2
   H+ [extracellular space] + Shikimate [extracellular space] => H+ [cytosol] + Shikimate [cytosol]
   Genes: k141_42_8

110. Siderophore Mediated Iron Acquisition: Staphyloferrin A transport via ABC
   ATP [cytosol] + H2O [cytosol] + Iron bound extracellular staphyloferrin B [extracellular space] => ADP [cytosol] + Fe2+ [cytosol] + H+ [cytosol] + Phosphate [cytosol] + Staphyloferrin B [cytosol]
   Genes: k141_45_3

111. STFRNBt
   Staphyloferrin B [cytosol] => Staphyloferrin B [extracellular space]

112. Siderophore Mediated Iron Acquisition: Staphyloferrin B transport via ABC
   ATP [cytosol] + H2O [cytosol] + Iron bound extracellular staphyloferrin A [extracellular space] => ADP [cytosol] + Fe2+ [cytosol] + H+ [cytosol] + Phosphate [cytosol] + Staphyloferrin A [cytosol]
   Genes: k141_45_3

113. Siderophore Mediated Iron Acquisition: Staphyloferrin A export
   ATP [cytosol] + H2O [cytosol] + Staphyloferrin A [cytosol] => ADP [cytosol] + H+ [cytosol] + Phosphate [cytosol] + Staphyloferrin A [extracellular space]
   Genes: k141_45_3

114. Spermidine transport via ABC system, EC 3.6.3.31
   ATP [cytosol] + H2O [cytosol] + Spermidine [extracellular space] => ADP [cytosol] + H+ [cytosol] + Phosphate [cytosol] + Spermidine [cytosol]
   Genes: k141_29_28 or k141_40_33 or k141_42_107 or k141_53_10 or k141_58_42

115. Sucrose ABC transporter (periplasm)
   ATP [cytosol] + H2O [cytosol] + Sucrose [periplasm] => ADP [cytosol] + H+ [cytosol] + Phosphate [cytosol] + Sucrose [cytosol]
   Genes: k141_21_40 and k141_42_107 and k141_61_1

116. Sucrose transport via PEP:Pyr PTS
   Phosphoenolpyruvate [cytosol] + Sucrose [extracellular space] => Pyruvate [cytosol] + Sucrose 6-phosphate [cytosol]
   Genes: k141_17_77 or k141_40_110 or (k141_17_77 and k141_40_110)

117. Sulfate transport via ABC system, EC 3.6.3.25
   ATP [cytosol] + H2O [cytosol] + Sulfate [extracellular space] => ADP [cytosol] + H+ [cytosol] + Phosphate [cytosol] + Sulfate [cytosol]
   Genes: k141_36_17 or k141_40_33 or (k141_24_27 and k141_40_33)

118. Sulfur diffusion
   Sulfur [extracellular space] <=> Sulfur [cytosol]
   Genes: none (spontaneous)

119. Tartrate/succinate antiporter
   Succinate [cytosol] + L-tartrate [extracellular space] <=> Succinate [extracellular space] + L-tartrate [cytosol]

120. Taurine transport via ABC system, EC 3.6.3.36
   ATP [cytosol] + H2O [cytosol] + Taurine [extracellular space] => ADP [cytosol] + H+ [cytosol] + Phosphate [cytosol] + Taurine [cytosol]
   Genes: k141_58_9 or k141_7_13

121. Thiamine transport via ABC system
   ATP [cytosol] + H2O [cytosol] + Thiamin [extracellular space] => ADP [cytosol] + H+ [cytosol] + Phosphate [cytosol] + Thiamin [cytosol]
   Genes: k141_36_82

122. L threonine reversible transport via proton symport
   H+ [extracellular space] + L-Threonine [extracellular space] => H+ [cytosol] + L-Threonine [cytosol]
   Genes: k141_28_21

123. Trehalose  transport via ABC system
   ATP [cytosol] + H2O [cytosol] + Trehalose [extracellular space] => ADP [cytosol] + H+ [cytosol] + Phosphate [cytosol] + Trehalose [cytosol]
   Genes: k141_17_84 or (k141_42_106 and k141_61_1)

124. Trehalose transport via PEP:Pyr PTS, EC 2.7.1.69
   Phosphoenolpyruvate [cytosol] + Trehalose [extracellular space] => Pyruvate [cytosol] + Alpha,alpha'-Trehalose 6-phosphate [cytosol]
   Genes: k141_40_110

125. L tryptophan reversible transport via proton symport
   H+ [extracellular space] + L-Tryptophan [extracellular space] => H+ [cytosol] + L-Tryptophan [cytosol]
   Genes: k141_28_17 or k141_28_21

126. Thiosulfate transport via ABC system, EC 3.6.3.25
   ATP [cytosol] + H2O [cytosol] + Thiosulfate [extracellular space] => ADP [cytosol] + H+ [cytosol] + Phosphate [cytosol] + Thiosulfate [cytosol]
   Genes: k141_36_17

127. L tyrosine reversible transport via proton symport
   H+ [extracellular space] + L-Tyrosine [extracellular space] => H+ [cytosol] + L-Tyrosine [cytosol]
   Genes: k141_28_17 or k141_28_21

128. Urate permease
   H+ [extracellular space] + Urate [extracellular space] => H+ [cytosol] + Urate [cytosol]
   Genes: k141_34_78

129. Uracil transport in via proton symport
   H+ [extracellular space] + Uracil [extracellular space] => H+ [cytosol] + Uracil [cytosol]
   Genes: k141_34_57

130. L-valine transport via ABC system
   ATP [cytosol] + H2O [cytosol] + L-Valine [extracellular space] => ADP [cytosol] + H+ [cytosol] + Phosphate [cytosol] + L-Valine [cytosol]
   Genes: k141_41_51 or k141_60_6 or k141_8_42 or (k141_24_43 and k141_24_44 and k141_24_45 and k141_24_46)

131. L valine reversible transport via proton symport
   H+ [extracellular space] + L-Valine [extracellular space] => H+ [cytosol] + L-Valine [cytosol]
   Genes: k141_10_45 or k141_17_113 or k141_36_3 or (k141_17_112 and k141_17_113)

132. Xanthine transport in via proton symport
   H+ [extracellular space] + Xanthine [extracellular space] => H+ [cytosol] + Xanthine [cytosol]
   Genes: k141_34_78

133. Xylotriose ABC transport
   ATP [cytosol] + H2O [cytosol] + Xylotriose [extracellular space] => ADP [cytosol] + H+ [cytosol] + Phosphate [cytosol] + Xylotriose [cytosol]
   Genes: k141_34_83

134. Oligo-xylan ABC transport
   ATP [cytosol] + H2O [cytosol] + Xylan (4 backbone units, 1 glcur side chain) [extracellular space] => ADP [cytosol] + H+ [cytosol] + Phosphate [cytosol] + Xylan (4 backbone units, 1 glcur side chain) [cytosol]
   Genes: k141_34_83 or (k141_11_71 and k141_63_15)

135. Xylobiose ABC transport
   ATP [cytosol] + H2O [cytosol] + Xylobiose [extracellular space] => ADP [cytosol] + H+ [cytosol] + Phosphate [cytosol] + Xylobiose [cytosol]
   Genes: k141_34_83

136. D-xylose transport via ABC system
   ATP [cytosol] + H2O [cytosol] + D-Xylose [extracellular space] => ADP [cytosol] + H+ [cytosol] + Phosphate [cytosol] + D-Xylose [cytosol]
   Genes: k141_34_83 or (k141_11_71 and k141_63_15) or (k141_24_13 and k141_41_65)

137. D-xylose transport in via proton symport
   H+ [extracellular space] + D-Xylose [extracellular space] => H+ [cytosol] + D-Xylose [cytosol]
   Genes: k141_17_76 or k141_21_40

138. Facilitated diffusion
   Folate [extracellular space] => Folate [cytosol]
   Genes: k141_8_7

139. Acetoin transport via ABC system
   R Acetoin [extracellular space] + ATP [cytosol] + H2O [cytosol] => R Acetoin [cytosol] + ADP [cytosol] + H+ [cytosol] + Phosphate [cytosol]
   Genes: k141_34_34 or (k141_36_114 and k141_36_17 and k141_36_19)

140. Acetoin efflux  via ABC system
   R Acetoin [cytosol] + ATP [cytosol] + H2O [cytosol] => R Acetoin [extracellular space] + ADP [cytosol] + H+ [cytosol] + Phosphate [cytosol]
   Genes: k141_36_114 and k141_36_17 and k141_36_19

141. Cadminum transport out via antiport
   Cadmium [cytosol] + H+ [extracellular space] + Potassium [extracellular space] => Cadmium [extracellular space] + H+ [cytosol] + Potassium [cytosol]
   Genes: k141_21_18

142. Potassium transport via uniport (facilitated diffusion)
   Potassium [extracellular space] <=> Potassium [cytosol]
   Genes: k141_61_10

143. Ammonium transport out via K+ antiport
   Potassium [cytosol] + Ammonium [extracellular space] => Potassium [extracellular space] + Ammonium [cytosol]
   Genes: k141_42_95

144. Zinc transport out via antiport
   H+ [extracellular space] + Potassium [extracellular space] + Zinc [cytosol] => H+ [cytosol] + Potassium [cytosol] + Zinc [extracellular space]
   Genes: k141_21_18

145. Zinc transport via ABC system, EC 3.6.3.5
   ATP [cytosol] + H2O [cytosol] + Zinc [extracellular space] => ADP [cytosol] + H+ [cytosol] + Phosphate [cytosol] + Zinc [cytosol]
   Genes: k141_33_10 or k141_36_114 or k141_38_14 or k141_40_108 or k141_45_2 or k141_7_13

146. Cobalt (Co+2) transport via diffusion (extracellular to cytoplasm)
   Co2+ [cytosol] <=> Co2+ [extracellular space]
   Genes: k141_11_7

147. Cobalt transport via ABC system
   ATP [cytosol] + Co2+ [extracellular space] + H2O [cytosol] => ADP [cytosol] + Co2+ [cytosol] + H+ [cytosol] + Phosphate [cytosol]
   Genes: k141_33_10 or k141_36_82 or k141_53_10 or k141_7_9 or k141_8_7

148. Copper transport via ABC system, EC 3.6.3.4
   ATP [cytosol] + Copper [extracellular space] + H2O [cytosol] => ADP [cytosol] + Copper [cytosol] + H+ [cytosol] + Phosphate [cytosol]
   Genes: k141_40_108

149. Copper export via ATPase, EC 3.6.3.4
   ATP [cytosol] + Copper [cytosol] + H2O [cytosol] => ADP [cytosol] + Copper [extracellular space] + H+ [cytosol] + Phosphate [cytosol]
   Genes: k141_40_108

150. Magnesium transport via ABC system, EC 3.6.3.2
   ATP [cytosol] + H2O [cytosol] + Magnesium [extracellular space] => ADP [cytosol] + H+ [cytosol] + Magnesium [cytosol] + Phosphate [cytosol]
   Genes: k141_11_7

151. Magnesium transport in/out via permease (no H+)
   Magnesium [cytosol] <=> Magnesium [extracellular space]
   Genes: k141_11_7

152. Manganese transport via ABC system, EC 3.6.3.35
   ATP [cytosol] + H2O [cytosol] + Manganese [extracellular space] => ADP [cytosol] + H+ [cytosol] + Manganese [cytosol] + Phosphate [cytosol]
   Genes: k141_10_58 or k141_36_114 or k141_45_2

153. T0034b, EC 3.6.3.35
   ATP [cytosol] + H2O [cytosol] + Manganese [cytosol] => ADP [cytosol] + H+ [cytosol] + Manganese [extracellular space] + Phosphate [cytosol]
   Genes: k141_45_2

154. Manganese transport in via proton symport
   H+ [extracellular space] + Manganese [extracellular space] => H+ [cytosol] + Manganese [cytosol]
   Genes: k141_58_56

155. Mn2t
   2 H+ [extracellular space] + Manganese [cytosol] => 2 H+ [cytosol] + Manganese [extracellular space]
   Genes: k141_58_56

156. Molybdate transport via ABC system, EC 3.6.3.29
   ATP [cytosol] + H2O [cytosol] + Molybdate [extracellular space] => ADP [cytosol] + H+ [cytosol] + Molybdate [cytosol] + Phosphate [cytosol]
   Genes: k141_38_14 or k141_53_10

157. T06232b, EC 3.6.3.29
   ATP [cytosol] + H2O [cytosol] + Molybdate [cytosol] => ADP [cytosol] + H+ [cytosol] + Molybdate [extracellular space] + Phosphate [cytosol]
   Genes: k141_38_14

158. D-ribose transport via ABC system, EC 3.6.3.17
   ATP [cytosol] + H2O [cytosol] + D-Ribose [extracellular space] => ADP [cytosol] + H+ [cytosol] + Phosphate [cytosol] + D-Ribose [cytosol]
   Genes: (k141_24_12 and k141_41_66) or (k141_24_12 and k141_41_67) or (k141_42_106 and k141_58_50) or (k141_42_106 and k141_61_1) or (k141_24_12 and k141_41_64 and k141_41_66) or (k141_24_12 and k141_41_64 and k141_41_67) or (k141_41_64 and k141_41_65 and k141_41_67) or (k141_21_41 and k141_24_27 and k141_61_1 and k141_61_29)

159. D ribose transport out via ABC system
   ATP [cytosol] + H2O [cytosol] + D-Ribose [cytosol] => ADP [cytosol] + H+ [cytosol] + Phosphate [cytosol] + D-Ribose [extracellular space]
   Genes: k141_24_12 and k141_41_64 and k141_41_67

Genes: k141_17_77, k141_40_110, k141_34_34, k141_36_114, k141_36_17, k141_36_19, k141_28_17, k141_41_51, k141_60_6, k141_8_42, k141_24_43, k141_24_44, k141_24_45, k141_24_46, k141_58_47, k141_21_41, k141_33_14, k141_42_29, k141_17_76, k141_21_40, k141_39_14, k141_8_7, k141_47_1, k141_44_16, k141_21_18, k141_11_71, k141_34_101, k141_38_18, k141_29_16, k141_29_28, k141_34_10, k141_11_7, k141_33_10, k141_36_82, k141_53_10, k141_7_9, k141_8_44, k141_40_108, k141_28_21, k141_11_73, k141_63_15, k141_63_52, k141_10_22, k141_20_9, k141_34_112, k141_45_3, k141_17_122, k141_38_14, k141_40_33, k141_42_76, k141_24_7, k141_17_84, k141_41_64, k141_32_19, k141_42_106, k141_58_50, k141_61_1, k141_24_27, k141_61_29, k141_41_52, k141_60_7, k141_8_43, k141_41_53, k141_8_45, k141_34_68, k141_28_8, k141_11_72, k141_33_9, k141_58_9, k141_10_45, k141_17_113, k141_17_112, k141_63_45, k141_61_10, k141_33_20, k141_44_2, k141_36_3, k141_60_50, k141_18_18, k141_18_11, k141_42_107, k141_34_9, k141_40_6, k141_34_8, k141_10_58, k141_45_2, k141_58_56, k141_42_95, k141_63_13, k141_17_10, k141_40_5, k141_40_7, k141_40_8, k141_34_63, k141_58_42, k141_24_12, k141_41_66, k141_41_67, k141_41_65, k141_63_12, k141_42_8, k141_7_13, k141_34_78, k141_34_57, k141_34_83, k141_24_13

Subsystem: Transport